Tropane, piperidine and pyridine alkaloid biosynthesis in Thermoanaerobacter mathranii (strain DSM 11426 / CIP 108742 / A3)
Subsystem of Path2Models BMID000000141536, a genome-scale metabolic model of Thermoanaerobacter mathranii (strain DSM 11426 / CIP 108742 / A3). It holds 3 reactions and 3 genes.
The model assigns no subsystems; reactions are grouped by the KEGG pathway of their KEGG reaction, so a group may be only a fragment of its pathway. Arrows are two-way because the pipeline did not curate directions.

1. L-Phenylalanine:2-oxoglutarate aminotransferase (MNXR32168_i), EC 2.6.1.1, 2.6.1.24, 2.6.1.42, 2.6.1.5, 2.6.1.57, 2.6.1.58, 2.6.1.60, 2.6.1.7, 2.6.1.9
   2-oxoglutarate + L-phenylalanine <=> keto-phenylpyruvate + L-glutamate  (intracellular)
   Genes: Tmath_1797 or Tmath_1214

2. L-phenylalanine:pyruvate aminotransferase (MNXR8072_i), EC 2.6.1.58
   pyruvate + L-phenylalanine <=> keto-phenylpyruvate + L-alanine zwitterion  (intracellular)
   Genes: Tmath_1214 or Tmath_1797

3. L-lysine carboxy-lyase (cadaverine-forming) (MNXR3346_i), EC 4.1.1.18
   H(+) + L-lysinium(1+) <=> CO(2) + cadaverine  (intracellular)
   Genes: Tmath_0142